De Novo Triacylglycerol Biosynthesis TG(16:1(9Z)/16:1(9Z)/18:3(6Z,9Z,12Z)) (SMP0074227, PW075243)

Organism: Bos taurus
Category: Metabolic

Description:
A triglyceride (TG, triacylglycerol, TAG, or triacylglyceride) is an ester derived from glycerol and three fatty acids. Triglycerides are the main constituents of body fat in humans and other animals, as well as vegetable fat. They are also present in the blood to enable the bidirectional transference of adipose fat and blood glucose from the liver, and are a major component of human skin oils (Wikipedia). De novo biosynthesis of triglycerides is also known as the phosphatidic acid pathway, and it is mainly associated with the liver and adipose tissue. All membrane-localized enzymes are coloured dark green in the image. First, dihydroxyacetone phosphate (or glycerone phosphate) from glycolysis is used by the cytosolic enzyme glycerol-3-phosphate dehydrogenase [NAD(+)] to synthesize sn-glycerol 3-phosphate. Second, the mitochondrial outer membrane enzyme glycerol-3-phosphate acyltransferase esterifies an acyl-group to the sn-1 position of sn-glycerol 3-phosphate to form 1-acyl-sn-glycerol 3-phosphate (lysophosphatidic acid or LPA). The next three steps are localized to the endoplasmic reticulum membrane. The enzyme 1-acyl-sn-glycerol-3-phosphate acyltransferase converts LPA into phosphatidic acid (1,2-diacyl-sn-glycerol 3-phosphate) by esterifying an acyl-group to the sn-2 position of the glycerol backbone. Next, magnesium-dependent phosphatidate phosphatase catalyzes the conversion of phosphatidic acid into diacylglycerol. Last, the enzyme diacylglycerol O-acyltransferase synthesizes triacylglycerol from diacylglycerol and a fatty acyl-CoA.

Reactions:
1. NADH + Dihydroxyacetone phosphate + Hydrogen Ion => NAD + Glycerol 3-phosphate; catalysed by Glycerol-3-phosphate dehydrogenase [NAD(+)], cytoplasmic (GPD1)
2. Palmitoleyl-CoA + Glycerol 3-phosphate => Coenzyme A + LPA(16:1(9Z)/0:0); catalysed by Dihydroxyacetone phosphate acyltransferase (GNPAT)
3. Transport: LPA(16:1(9Z)/0:0) [Mitochondrial Outer Membrane] => LPA(16:1(9Z)/0:0) [Endoplasmic Reticulum Membrane]
4. LPA(16:1(9Z)/0:0) + Palmitoleyl-CoA => Coenzyme A + PA(16:1(9Z)/16:1(9Z)); catalysed by 1-acyl-sn-glycerol-3-phosphate acyltransferase alpha (AGPAT1)
5. Water + PA(16:1(9Z)/16:1(9Z)) => DG(16:1(9Z)/16:1(9Z)/0:0) + Phosphate; catalysed by Lipin 1 (LPIN1)
6. DG(16:1(9Z)/16:1(9Z)/0:0) + gamma-Linolenoyl-CoA => Coenzyme A + TG(16:1(9Z)/16:1(9Z)/18:3(6Z,9Z,12Z)); catalysed by Diacylglycerol O-acyltransferase 1 (DGAT1)

Linked pathways:
Glycolysis via Dihydroxyacetone phosphate

Proteins:
Glycerol-3-phosphate dehydrogenase [NAD(+)], cytoplasmic (GPD1, Q5EA88); Dihydroxyacetone phosphate acyltransferase (GNPAT, A4IF87); Lipin 1 (LPIN1, E1BPE8); Diacylglycerol O-acyltransferase 1 (DGAT1, Q8MK44); 1-acyl-sn-glycerol-3-phosphate acyltransferase alpha (AGPAT1, Q95JH2)

Metabolites:
Coenzyme A; DG(16:1(9Z)/16:1(9Z)/0:0); Dihydroxyacetone phosphate; Glycerol 3-phosphate; Hydrogen Ion; LPA(16:1(9Z)/0:0); NAD; NADH; PA(16:1(9Z)/16:1(9Z)); Palmitoleyl-CoA; Phosphate; TG(16:1(9Z)/16:1(9Z)/18:3(6Z,9Z,12Z)); Water; gamma-Linolenoyl-CoA